One subsystem of KBase model GCF_000024105.1, a genome-scale metabolic model of Anaerococcus prevotii DSM 20548: 12 reactions and 3 genes.
The model file names no subsystems; reactions are grouped by the subsystem or pathway that their identifiers have in BiGG, VMH, KEGG or MetaCyc, so a group may be only a fragment of its pathway.

reaction | equation | compartment | EC | gene rule | PMID
(S)-3-Hydroxyhexadecanoyl-CoA:NAD+ oxidoreductase | NAD + (S)-3-Hydroxyhexadecanoyl-CoA <=> NADH + H+ + 3-Oxopalmitoyl-CoA | cytosol | 1.1.1.211, 1.1.1.35 | APRE_RS05955 and APRE_RS05985 | -
myristoyl-CoA:acetylCoA C-myristoyltransferase | Acetyl-CoA + Myristoyl-CoA <=> CoA + 3-Oxopalmitoyl-CoA | cytosol | 2.3.1.155, 2.3.1.16 | APRE_RS06925 | -
Hexanoyl-CoA:acetyl-CoA C-acyltransferase | Acetyl-CoA + Hexanoyl-CoA <=> CoA + 3-Oxooctanoyl-CoA | cytosol | 2.3.1.16 | APRE_RS06925 | -
(S)-Hydroxyoctanoyl-CoA:NAD+ oxidoreductase | NAD + (S)-Hydroxyoctanoyl-CoA <=> NADH + H+ + 3-Oxooctanoyl-CoA | cytosol | 1.1.1.211, 1.1.1.35 | APRE_RS05955 and APRE_RS05985 | -
(S)-3-Hydroxytetradecanoyl-CoA:NAD+ oxidoreductase | NAD + (S)-3-Hydroxytetradecanoyl-CoA <=> NADH + H+ + 3-Oxotetradecanoyl-CoA | cytosol | 1.1.1.211, 1.1.1.35 | APRE_RS05955 and APRE_RS05985 | -
Lauroyl-CoA:acetyl-CoA C-acyltransferase | Acetyl-CoA + Lauroyl-CoA <=> CoA + 3-Oxotetradecanoyl-CoA | cytosol | 2.3.1.16 | APRE_RS06925 | -
(S)-Hydroxydecanoyl-CoA:NAD+ oxidoreductase | NAD + (S)-Hydroxydecanoyl-CoA <=> NADH + H+ + 3-Oxodecanoyl-CoA | cytosol | 1.1.1.211, 1.1.1.35 | APRE_RS05955 and APRE_RS05985 | -
Octanoyl-CoA:acetyl-CoA C-acyltransferase | Acetyl-CoA + Octanoyl-CoA <=> CoA + 3-Oxodecanoyl-CoA | cytosol | 2.3.1.16 | APRE_RS06925 | -
Decanoyl-CoA:acetyl-CoA C-acyltransferase | Acetyl-CoA + Decanoyl-CoA <=> CoA + 3-Oxododecanoyl-CoA | cytosol | 2.3.1.16 | APRE_RS06925 | -
(S)-3-Hydroxydodecanoyl-CoA:NAD+ oxidoreductase | NAD + (S)-3-Hydroxydodecanoyl-CoA <=> NADH + H+ + 3-Oxododecanoyl-CoA | cytosol | 1.1.1.211, 1.1.1.35 | APRE_RS05955 and APRE_RS05985 | -
(S)-Hydroxyhexanoyl-CoA:NAD+ oxidoreductase | NAD + (S)-Hydroxyhexanoyl-CoA <=> NADH + H+ + 3-Oxohexanoyl-CoA | cytosol | 1.1.1.211, 1.1.1.35 | APRE_RS05955 and APRE_RS05985 | -
butanoyl-CoA:acetyl-CoA C-butanoyltransferase | Acetyl-CoA + Butyryl-CoA <=> CoA + 3-Oxohexanoyl-CoA | cytosol | 2.3.1.16, 2.3.1.9 | APRE_RS06925 or APRE_RS06925 | -

Genes: APRE_RS05955, APRE_RS05985, APRE_RS06925

Subsystem: Fatty acid elongation